Glycolysis/gluconeogenesis in Streptococcus australis ERR2221360
Subsystem of AGORA2 Streptococcus australis ERR2221360, a genome-scale metabolic model of Streptococcus australis ERR2221360, version 2.01. It holds 30 reactions and 28 genes.

1. 6-phospho-beta-glucosidase (6PHBG), EC 3.2.1.86
   H2O + Salicin 6-phosphate => 2-(Hydroxymethyl)phenol + D-Glucose 6-phosphate  (cytosol)
   Genes: ERR2221360.contigs.RAST.CDS.1145

2. alpha-D-Glucose 6-phosphate ketol-isomerase (G6PI), EC 5.3.1.9
   D-Glucose 6-phosphate <=> beta-D-glucose 6-phosphate  (cytosol)
   Genes: ERR2221360.contigs.RAST.CDS.989

3. beta-D-Glucose 6-phosphate ketol-isomerase (G6PI3), EC 5.3.1.9
   beta-D-glucose 6-phosphate <=> D-Fructose 6-phosphate  (cytosol)
   Genes: ERR2221360.contigs.RAST.CDS.989

4. Phosphofructokinase (PFK), EC 2.7.1.11
   ATP + D-Fructose 6-phosphate => ADP + D-Fructose 1,6-bisphosphate + H+  (cytosol)
   Genes: ERR2221360.contigs.RAST.CDS.1561

5. Fructose-Bisphosphate Aldolase (FBA), EC 4.1.2.13
   D-Fructose 1,6-bisphosphate <=> Dihydroxyacetone phosphate + Glyceraldehyde 3-phosphate  (cytosol)
   Genes: ERR2221360.contigs.RAST.CDS.640

6. Triose-Phosphate Isomerase (TPI), EC 5.3.1.1
   Dihydroxyacetone phosphate <=> Glyceraldehyde 3-phosphate  (cytosol)
   Genes: ERR2221360.contigs.RAST.CDS.809

7. Glyceraldehyde-3-Phosphate Dehydrogenase (GAPD), EC 1.2.1.12, 1.2.1.59
   Glyceraldehyde 3-phosphate + NAD+ + phosphate <=> 3-Phospho-D-glyceroyl phosphate + H+ + NADH  (cytosol)
   Genes: ERR2221360.contigs.RAST.CDS.375

8. Phosphoglycerate Kinase (PGK), EC 2.7.2.3
   3-Phospho-D-glycerate + ATP <=> 3-Phospho-D-glyceroyl phosphate + ADP  (cytosol)
   Genes: ERR2221360.contigs.RAST.CDS.377

9. Fructose-Bisphosphatase (FBP), EC 3.1.3.11
   D-Fructose 1,6-bisphosphate + H2O => D-Fructose 6-phosphate + phosphate  (cytosol)
   Genes: ERR2221360.contigs.RAST.CDS.1660

10. Glucose-6-Phosphate Isomerase (PGI), EC 5.3.1.9
   D-Glucose 6-phosphate <=> D-Fructose 6-phosphate  (cytosol)
   Genes: ERR2221360.contigs.RAST.CDS.989

11. Phosphoglucomutase (PGMT), EC 5.4.2.2, 5.4.2.5, 5.4.2.8
   D-Glucose 1-phosphate <=> D-Glucose 6-phosphate  (cytosol)
   Genes: ERR2221360.contigs.RAST.CDS.1770

12. Salicin 6 phosphate glucohydrolase (6PHBG2), EC 3.2.1.86
   H2O + Salicin 6-phosphate => 2-(Hydroxymethyl)phenol + beta-D-glucose 6-phosphate  (cytosol)
   Genes: ERR2221360.contigs.RAST.CDS.1145

13. Arbutin 6-phosphate glucohydrolase (AB6PGH), EC 3.2.1.86
   Arbutin 6-phosphate + H2O => D-Glucose 6-phosphate + Hydroquinone  (cytosol)
   Genes: ERR2221360.contigs.RAST.CDS.1145

14. Arbutin 6-phosphate glucohydrolase (AB6PGH2), EC 3.2.1.86
   Arbutin 6-phosphate + H2O => beta-D-glucose 6-phosphate + Hydroquinone  (cytosol)
   Genes: ERR2221360.contigs.RAST.CDS.1145

15. Acetyl Coenzyme A Synthetase (ACS), EC 6.2.1.1
   Acetate + ATP + CoA => Acetyl-CoA + AMP + Diphosphate  (cytosol)

16. pyruvate dehydrogenase (dihydrolipoamide) reversible (PDHbr), EC 2.3.1.12
   S-Acetyldihydrolipoamide + CoA <=> Acetyl-CoA + dihydrolipoamide  (cytosol)
   Genes: ERR2221360.contigs.RAST.CDS.1793

17. pyruvate dehydrogenase (dihydrolipoamide dehydrogenase) (PDHc), EC 1.8.1.4
   dihydrolipoamide + NAD+ => H+ + lipoamide + NADH  (cytosol)
   Genes: ERR2221360.contigs.RAST.CDS.1794 or ERR2221360.contigs.RAST.CDS.1569

18. alcohol dehydrogenase (ethanol) (ALCD2x), EC 1.1.1.1, 1.1.1.71
   Ethanol + NAD+ <=> Acetaldehyde + H+ + NADH  (cytosol)
   Genes: ERR2221360.contigs.RAST.CDS.1613 or ERR2221360.contigs.RAST.CDS.261 or ERR2221360.contigs.RAST.CDS.960 or ERR2221360.contigs.RAST.CDS.500

19. 6-phospho-beta-glucosidase (BGLA1), EC 3.2.1.86
   6-Phospho-beta-D-glucosyl-(1,4)-D-glucose + H2O => D-Glucose 6-phosphate + D-glucose  (cytosol)
   Genes: ERR2221360.contigs.RAST.CDS.1145

20. aldose 1-epimerase (glucose), reversible (GALM1r), EC 5.1.3.3
   beta D-glucose <=> D-glucose  (cytosol)
   Genes: ERR2221360.contigs.RAST.CDS.507

21. Hexokinase (D-Glucose:ATP) (HEX1), EC 2.7.1.1, 2.7.1.2
   ATP + D-glucose => ADP + D-Glucose 6-phosphate + H+  (cytosol)
   Genes: ERR2221360.contigs.RAST.CDS.1865

22. Enolase (ENO), EC 4.2.1.11
   D-Glycerate 2-phosphate <=> H2O + Phosphoenolpyruvate  (cytosol)
   Genes: ERR2221360.contigs.RAST.CDS.787

23. Pyruvate Kinase (PYK), EC 2.7.1.40
   ADP + H+ + Phosphoenolpyruvate => ATP + Pyruvate  (cytosol)
   Genes: ERR2221360.contigs.RAST.CDS.1562

24. L-Lactate Dehydrogenase (LDH_L), EC 1.1.1.27
   L-lactate + NAD+ <=> H+ + NADH + Pyruvate  (cytosol)
   Genes: ERR2221360.contigs.RAST.CDS.1753

25. Pyruvate,phosphate dikinase. (PPDK), EC 2.7.9.1
   ATP + phosphate + Pyruvate => AMP + H+ + Phosphoenolpyruvate + Diphosphate  (cytosol)
   Genes: ERR2221360.contigs.RAST.CDS.1656

26. fructose-1-phosphate kinase (FRUK), EC 2.7.1.56
   ATP + D-Fructose 1-phosphate => ADP + D-Fructose 1,6-bisphosphate + H+  (cytosol)
   Genes: ERR2221360.contigs.RAST.CDS.1873 and (ERR2221360.contigs.RAST.CDS.635 or ERR2221360.contigs.RAST.CDS.1472)

27. glucose-1-phosphate adenylyltransferase (GLGC), EC 2.7.7.27
   ATP + D-Glucose 1-phosphate + H+ => ADP alpha-D-glucoside(2-) + Diphosphate  (cytosol)
   Genes: ERR2221360.contigs.RAST.CDS.1513 and ERR2221360.contigs.RAST.CDS.1512

28. ATPD-glucose 6-phosphotransferase (HEXb), EC 2.7.1.1
   ATP + beta D-glucose => ADP + beta-D-glucose 6-phosphate + H+  (cytosol)
   Genes: ERR2221360.contigs.RAST.CDS.1865

29. Phosphofructokinase (PFK_2), EC 2.7.1.11
   ATP + D-Tagatose 6-phosphate => ADP + H+ + D-Tagatose 1,6-biphosphate  (cytosol)
   Genes: ((ERR2221360.contigs.RAST.CDS.1472 or ERR2221360.contigs.RAST.CDS.635) and ERR2221360.contigs.RAST.CDS.1873) or ERR2221360.contigs.RAST.CDS.1561

30. Phosphoglycerate Mutase (PGM), EC 5.4.2.1, 5.4.2.11, 5.4.2.12
   D-Glycerate 2-phosphate <=> 3-Phospho-D-glycerate  (cytosol)
   Genes: ERR2221360.contigs.RAST.CDS.1392

Genes: ERR2221360.contigs.RAST.CDS.1145, ERR2221360.contigs.RAST.CDS.1613, ERR2221360.contigs.RAST.CDS.261, ERR2221360.contigs.RAST.CDS.960, ERR2221360.contigs.RAST.CDS.500, ERR2221360.contigs.RAST.CDS.787, ERR2221360.contigs.RAST.CDS.640, ERR2221360.contigs.RAST.CDS.1660, ERR2221360.contigs.RAST.CDS.1873, ERR2221360.contigs.RAST.CDS.635, ERR2221360.contigs.RAST.CDS.1472, ERR2221360.contigs.RAST.CDS.989, ERR2221360.contigs.RAST.CDS.507, ERR2221360.contigs.RAST.CDS.375, ERR2221360.contigs.RAST.CDS.1513, ERR2221360.contigs.RAST.CDS.1512, ERR2221360.contigs.RAST.CDS.1865, ERR2221360.contigs.RAST.CDS.1753, ERR2221360.contigs.RAST.CDS.1793, ERR2221360.contigs.RAST.CDS.1794, ERR2221360.contigs.RAST.CDS.1569, ERR2221360.contigs.RAST.CDS.1561, ERR2221360.contigs.RAST.CDS.377, ERR2221360.contigs.RAST.CDS.1392, ERR2221360.contigs.RAST.CDS.1770, ERR2221360.contigs.RAST.CDS.1656, ERR2221360.contigs.RAST.CDS.1562, ERR2221360.contigs.RAST.CDS.809